# Cardiolipin Biosynthesis CL(10:0/i-15:0/i-16:0/18:2(9Z,11Z)) (SMP0224954, PW226648)

Organism: Homo sapiens
Category: Metabolite Pathway / Metabolic

## Summary
Cardiolipin (CL) is an important component of the inner mitochondrial membrane where it constitutes about 20% of the total lipid composition. It is essential for the optimal function of numerous enzymes that are involved in mitochondrial energy metabolism (Wikipedia). Cardiolipin biosynthesis occurs mainly in the mitochondria, but there also exists an alternative synthesis route for CDP-diacylglycerol that takes place in the endoplasmic reticulum. This second route may supplement this pathway. All membrane-localized enzymes are coloured dark green in the image. First, dihydroxyacetone phosphate (or glycerone phosphate) from glycolysis is used by the cytosolic enzyme glycerol-3-phosphate dehydrogenase [NAD(+)] to synthesize sn-glycerol 3-phosphate. Second, the mitochondrial outer membrane enzyme glycerol-3-phosphate acyltransferase esterifies an acyl-group to the sn-1 position of sn-glycerol 3-phosphate to form 1-acyl-sn-glycerol 3-phosphate (lysophosphatidic acid or LPA). Third, the enzyme 1-acyl-sn-glycerol-3-phosphate acyltransferase converts LPA into phosphatidic acid (PA or 1,2-diacyl-sn-glycerol 3-phosphate) by esterifying an acyl-group to the sn-2 position of the glycerol backbone. PA is then transferred to the inner mitochondrial membrane to continue cardiolipin synthesis. Fourth, magnesium-dependent phosphatidate cytidylyltransferase catalyzes the conversion of PA into CDP-diacylglycerol. Fifth, CDP-diacylglycerol--glycerol-3-phosphate 3-phosphatidyltransferase synthesizes phosphatidylglycerophosphate (PGP). Sixth, phosphatidylglycerophosphatase and protein-tyrosine phosphatase dephosphorylates PGP to form phosphatidylglycerol (PG). Last, cardiolipin synthase catalyzes the synthesis of cardiolipin by transferring a phosphatidyl group from a second CDP-diacylglycerol to PG. It requires a divalent metal cation cofactor.

## Proteins
Glycerol-3-phosphate dehydrogenase [NAD(+)], cytoplasmic (GPD1, P21695); 1-Acyl-sn-glycerol-3-phosphate acyltransferase epsilon (AGPAT5, Q9NUQ2); Phosphatidate cytidylyltransferase 2 (CDS2, O95674); CDP-diacylglycerol--glycerol-3-phosphate 3-phosphatidyltransferase, mitochondrial (PGS1, Q32NB8); Phosphatidylglycerophosphatase and protein-tyrosine phosphatase 1 (PTPMT1, Q8WUK0); Cardiolipin synthase (CRLS1, Q9UJA2); Glycerol-3-phosphate acyltransferase

## Genes in the diagram
GPAM

## Metabolites
CDP-DG(i-16:0/18:2(9Z,11Z)); Coenzyme A; Cytidine monophosphate; Cytidine triphosphate; Decanoyl-CoA; Dihydroxyacetone phosphate; Glycerol 3-phosphate; Hydrogen Ion; Isopentadecanoyl-CoA; LysoPA(10:0/0:0); NAD; NADH; PA(10:0/i-15:0); PG(16:0/16:0); Phosphate; Pyrophosphate; Water

## Reactions among these elements
1. Dihydroxyacetone phosphate + NADH => Glycerol 3-phosphate + NAD; enzyme: Glycerol-3-phosphate dehydrogenase [NAD(+)], cytoplasmic (GPD1)
2. Decanoyl-CoA + Glycerol 3-phosphate => Coenzyme A + LysoPA(10:0/0:0); enzyme: Glycerol-3-phosphate acyltransferase (GPAM), glycerol-3-phosphate acyltransferase
3. LysoPA(10:0/0:0) + Isopentadecanoyl-CoA => Coenzyme A + PA(10:0/i-15:0); enzyme: 1-Acyl-sn-glycerol-3-phosphate acyltransferase epsilon

## References
PMID 16678169, PMID 21173190, PMID 22409430, PMID 18238778, PMID 24549054, PMID 7772607, PMID 14702039, PMID 17974005